Butirosin and neomycin biosynthesis in Yersinia pestis CO92
Subsystem of Path2Models BMID000000141394, a genome-scale metabolic model of Yersinia pestis CO92. It holds 3 reactions and 3 genes.
The model assigns no subsystems; reactions are grouped by the KEGG pathway of their KEGG reaction, so a group may be only a fragment of its pathway. Arrows are two-way because the pipeline did not curate directions.

1. ATP:D-glucose 6-phosphotransferase (MNXR2720_i), EC 2.7.1.1, 2.7.1.2
   H(+) + beta-D-glucose 6-phosphate(2-) + ADP <-> ATP + D-glucopyranose  (intracellular)
   Genes: glk

2. FMNH2:NADP+ oxidoreductase (MNXR55424_i), EC 1.5.1.-, 1.5.1.29, 1.5.1.38, 1.5.1.39
   2 H(+) + flavin mononucleotide + NADPH <-> FMNH2 + NADP(+)  (intracellular)
   Genes: ssuE or fre

3. FMNH2:NAD+ oxidoreductase (MNXR55427_i), EC 1.5.1.-, 1.5.1.29, 1.5.1.39, 1.5.1.41, 1.5.1.42
   2 H(+) + NADH(2-) + flavin mononucleotide <-> FMNH2 + NAD(+)  (intracellular)
   Genes: fre or ssuE

Genes: glk, ssuE, fre